Path2Models BMID000000141200: Pantothenate and CoA biosynthesis
Organism: Methanosarcina barkeri (strain Fusaro / DSM 804)
13 reactions and 13 genes.
The model assigns no subsystems; reactions are grouped by the KEGG pathway of their KEGG reaction, so a group may be only a fragment of its pathway. Arrows are two-way because the pipeline did not curate directions.

1. pyruvate:pyruvate acetaldehydetransferase (decarboxylating), EC 2.2.1.6, 4.1.3.18
   H(+) + 2 pyruvate ⇌ CO(2) + 2-acetyllactate  (intracellular)
   Genes: Mbar_A0218 or Mbar_A0219 or Mbar_A0428 or Mbar_A2541
   KEGG R00006, R00226

2. 2,3-Dihydroxy-3-methylbutanoate:NADP+ oxidoreductase (isomerizing), EC 1.1.1.86
   H(+) + 2-acetyllactate + NADPH ⇌ NADP(+) + 2,3-dihydroxy-3-methylbutanoate  (intracellular)
   Genes: Mbar_A0220
   KEGG R03051, R04439

3. 2,3-Dihydroxy-3-methylbutanoate hydro-lyase, EC 4.2.1.9
   2,3-dihydroxy-3-methylbutanoate ⇌ H2O + 3-methyl-2-oxobutanoate  (intracellular)
   Genes: Mbar_A2069
   KEGG R01209, R04441

4. L-Valine:2-oxoglutarate aminotransferase, EC 2.6.1.42, 2.6.1.6
   3-methyl-2-oxobutanoate + L-glutamate ⇌ L-valine zwitterion + 2-oxoglutarate  (intracellular)
   Genes: Mbar_A0576
   KEGG R01214

5. L-aspartate 1-carboxy-lyase (beta-alanine-forming), EC 4.1.1.11, 4.1.1.15
   H(+) + L-aspartate(1-) ⇌ CO(2) + beta-alanine zwitterion  (intracellular)
   Genes: Mbar_A2744
   KEGG R00489

6. (R)-4-phosphopantoate:beta-alanine ligase (AMP-forming), EC 6.3.2.36
   H(+) + diphosphate(3-) + AMP + (R)-4'-phosphopantothenate ⇌ beta-alanine zwitterion + (R)-4-phosphonatopantoate + ATP  (intracellular)
   Genes: Mbar_A3254
   KEGG R09379

7. ATP:(R)-pantoate 4-phosphotransferase, EC 2.7.1.169
   H(+) + (R)-4-phosphonatopantoate + ADP ⇌ ATP + (R)-pantoate  (intracellular)
   Genes: Mbar_A3255
   KEGG R09378

8. N-[(R)-4'-Phosphopantothenoyl]-L-cysteine carboxy-lyase, EC 4.1.1.36
   H(+) + N-[(R)-4-phosphonatopantothenoyl]-L-cysteinate ⇌ CO(2) + D-pantetheine 4'-phosphate  (intracellular)
   Genes: Mbar_A3256
   KEGG R03269

9. ATP:pantetheine-4'-phosphate adenylyltransferase, EC 2.7.7.3
   H(+) + ATP + D-pantetheine 4'-phosphate ⇌ diphosphate(3-) + 3'-dephospho-CoA(2-)  (intracellular)
   Genes: Mbar_A2339
   KEGG R03035

10. Dephospho-CoA nucleotidohydrolase, EC 3.6.1.9
   H2O + 3'-dephospho-CoA(2-) ⇌ 2 H(+) + AMP + D-pantetheine 4'-phosphate  (intracellular)
   Genes: Mbar_A2339
   KEGG R03036

11. (R)-4'-Phosphopantothenate:L-cysteine ligase, EC 6.3.2.5
   H(+) + diphosphate(3-) + AMP + N-[(R)-4-phosphonatopantothenoyl]-L-cysteinate ⇌ ATP + (R)-4'-phosphopantothenate + L-cysteine zwitterion  (intracellular)
   Genes: Mbar_A3256
   KEGG R04230

12. (R)-4'-Phosphopantothenate:L-cysteine ligase, EC 6.3.2.5
   (R)-4'-phosphopantothenate + L-cysteine zwitterion + CTP(3-) ⇌ H(+) + diphosphate(3-) + CMP + N-[(R)-4-phosphonatopantothenoyl]-L-cysteinate  (intracellular)
   Genes: Mbar_A3256
   KEGG R04231

13. CoA:apo-[acyl-carrier-protein] pantetheinephosphotransferase, EC 2.7.8.-, 2.7.8.7
   CoA + apo-[acyl-carrier protein] ⇌ adenosine 3',5'-bisphosphate + holo-[acyl-carrier protein]  (intracellular)
   Genes: Mbar_A0265
   KEGG R01625

Genes: Mbar_A0576, Mbar_A2069, Mbar_A0218, Mbar_A0219, Mbar_A0428, Mbar_A2541, Mbar_A2744, Mbar_A3256, Mbar_A0220, Mbar_A2339, Mbar_A3254, Mbar_A3255, Mbar_A0265